Path2Models BMID000000140214: Biosynthesis of ansamycins
Organism: Sulfurihydrogenibium azorense (strain Az-Fu1 / DSM 15241 / OCM 825)
1 reaction and 2 genes.
The model assigns no subsystems; reactions are grouped by the KEGG pathway of their KEGG reaction, so a group may be only a fragment of its pathway. Arrows are two-way because the pipeline did not curate directions.

1. sedoheptulose-7-phosphate:D-glyceraldehyde-3-phosphate glycolaldehydetransferase, EC 2.2.1.-, 2.2.1.1
   sedoheptulose 7-phosphate(2-) + 1-deoxy-1-imino-D-erythrose 4-phosphate <-> 3-amino-3-deoxy-D-fructose 6-phosphate + D-ribose 5-phosphate  (intracellular)
   Genes: SULAZ_1544 or SULAZ_1545

Genes: SULAZ_1544, SULAZ_1545